filtered-Reactions.tbl (DriesClose/Validation-PaRMMoSaHN): tRNA charging
Organism: an organism or community that the file does not name
19 reactions and 21 genes.

reaction | equation | compartment | EC | gene rule | PMID
rxn06280_c0: L-Tyrosine:tRNA(Tyr) ligase (AMP-forming) | ATP + L-Tyrosine + tRNA(Tyr) <-> PPi + H+ + AMP + L-Tyrosyl-tRNA(Tyr) | cytosol | 6.1.1.1 | KDHFCO_02110 | -
rxn06300_c0: L-Alanine:tRNA(Ala) ligase (AMP-forming) | ATP + L-Alanine + tRNA(Ala) <-> PPi + H+ + AMP + L-Alanyl-tRNA | cytosol | 6.1.1.7 | KDHFCO_09860 | -
rxn06432_c0: L-Arginine:tRNA(Arg) ligase (AMP-forming) | ATP + L-Arginine + tRNA(Arg) <-> PPi + H+ + AMP + L-Arginyl-tRNA | cytosol | 6.1.1.19 | KDHFCO_12010 | -
rxn06434_c0: L-Asparagine:tRNA(Asn) ligase (AMP-forming) | ATP + L-Asparagine + tRNA(Asn) <-> PPi + H+ + AMP + Asn-tRNA(Asn) | cytosol | 6.1.1.22 | KDHFCO_10445 | -
rxn06435_c0: L-Cysteine:tRNA(Cys) ligase (AMP-forming) | ATP + L-Cysteine + tRNA(Cys) <-> PPi + H+ + AMP + L-Cysteinyl-tRNA(Cys) | cytosol | 6.1.1.16 | KDHFCO_10555 | -
rxn06438_c0: Glycine:tRNA(Gly) ligase (AMP-forming) | ATP + Glycine + tRNA(Gly) -> PPi + H+ + AMP + Glycyl-tRNA(Gly) | cytosol | 6.1.1.14 | KDHFCO_07690 and KDHFCO_07695 | -
rxn06439_c0: L-Histidine:tRNA(His) ligase (AMP-forming) | ATP + L-Histidine + tRNA(His) <-> PPi + H+ + AMP + L-Histidyl-tRNA(His) | cytosol | 6.1.1.21 | KDHFCO_11530 | -
rxn06440_c0: L-Isoleucine:tRNA(Ile) ligase (AMP-forming) | ATP + L-Isoleucine + tRNA(Ile) -> PPi + H+ + AMP + L-Isoleucyl-tRNA(Ile) | cytosol | 6.1.1.5 | KDHFCO_10620 or KDHFCO_12765 | -
rxn06441_c0: L-Leucine:tRNA(Leu) ligase (AMP-forming) | ATP + L-Leucine + tRNA(Leu) <-> PPi + H+ + AMP + L-Leucyl-tRNA | cytosol | 6.1.1.4 | KDHFCO_09050 | -
rxn06443_c0: L-Methionine:tRNAMet ligase (AMP-forming) | ATP + L-Methionine + tRNA(Met) <-> PPi + H+ + AMP + L-Methionyl-tRNA | cytosol | 6.1.1.10 | KDHFCO_09160 | -
rxn06444_c0: L-Phenylalanine:tRNA(Ala) ligase (AMP-forming) | ATP + L-Phenylalanine + tRNA(Phe) <-> PPi + H+ + AMP + L-Phenylalanyl-tRNA(Phe) | cytosol | 6.1.1.20 | KDHFCO_11425 and KDHFCO_11430 | -
rxn06445_c0: L-Proline:tRNA(Pro) ligase (AMP-forming) | ATP + L-Proline + tRNA(Pro) <-> PPi + 2 H+ + AMP + L-Prolyl-tRNA(Pro) | cytosol | 6.1.1.15 | KDHFCO_12520 | -
rxn06446_c0: L-Serine:tRNA(Ser) ligase (AMP-forming) | ATP + L-Serine + tRNA(Ser) <-> PPi + 2 H+ + AMP + L-Seryl-tRNA(Ser) | cytosol | 6.1.1.11 | KDHFCO_03825 | -
rxn06447_c0: L-Threonine:tRNA(Thr) ligase (AMP-forming) | ATP + L-Threonine + tRNA(Thr) <-> PPi + 2 H+ + AMP + L-Threonyl-tRNA(Thr) | cytosol | 6.1.1.3 | KDHFCO_11295 | -
rxn06448_c0: L-Tryptophan -tRNA(Trp) ligase (AMP-forming) | ATP + L-Tryptophan + tRNA(Trp) -> PPi + H+ + AMP + L-Tryptophanyl-tRNA(Trp) | cytosol | 6.1.1.2 | KDHFCO_00425 | -
rxn06449_c0: L-Valine:tRNAVal ligase (AMP-forming) | ATP + L-Valine + tRNA(Val) <-> PPi + H+ + AMP + L-Valyl-tRNA(Val) | cytosol | 6.1.1.9 | KDHFCO_10620 or KDHFCO_12765 | -
rxn06936_c0: L-Aspartate:tRNA(Asp) ligase (AMP-forming) | ATP + L-Aspartate + tRNA(Asp) <-> PPi + H+ + AMP + L-Aspartyl-tRNA(Asp) | cytosol | 6.1.1.23 | KDHFCO_10445 or KDHFCO_11520 | -
rxn06937_c0: L-Glutamate:tRNA(Glu) ligase (AMP-forming) | ATP + L-Glutamate + tRNA-Glu -> PPi + H+ + AMP + L-Glutamyl-tRNA-Glu | cytosol | 6.1.1.17 | KDHFCO_12100 | -
rxn08857_c0: Lysyl-tRNA synthetase | ATP + L-Lysine + tRNA(Lys) <-> PPi + H+ + AMP + L-Lysine-tRNA (Lys) | cytosol | 6.1.1.6 | KDHFCO_02050 | -

Genes: KDHFCO_02110, KDHFCO_09860, KDHFCO_12010, KDHFCO_10445, KDHFCO_10555, KDHFCO_07690, KDHFCO_07695, KDHFCO_11530, KDHFCO_10620, KDHFCO_12765, KDHFCO_09050, KDHFCO_09160, KDHFCO_11425, KDHFCO_11430, KDHFCO_12520, KDHFCO_03825, KDHFCO_11295, KDHFCO_00425, KDHFCO_11520, KDHFCO_12100, KDHFCO_02050